One subsystem of Lactobacillus plantarum EGD-AQ4 (Tjmoutinho/Lactobacillus), a genome-scale metabolic model of Lactiplantibacillus plantarum EGD-AQ4: 43 reactions and 41 genes.
The model file names no subsystems; reactions are grouped by the subsystem or pathway that their identifiers have in BiGG, VMH, KEGG or MetaCyc, so a group may be only a fragment of its pathway.

1. ATP:CMP phosphotransferase, EC 2.7.4.14, 2.7.4.25
   ATP + CMP + H+ ⇌ ADP + CDP  (cytosol)
   Genes: 1382301_._3_._peg_._518

2. 2'-Deoxycytidine diphosphate:oxidized-thioredoxin 2'-oxidoreductase, EC 1.17.4.1
   CDP + trdrd → H2O + dCDP + trdox  (cytosol)
   Genes: 1382301_._3_._peg_._2019 and 1382301_._3_._peg_._551 and 1382301_._3_._peg_._552

3. ATP:dCDP phosphotransferase, EC 2.7.4.6
   ATP + dCDP ⇌ ADP + dCTP  (cytosol)
   Genes: 1382301_._3_._peg_._843

4. ATP:dCMP phosphotransferase, EC 2.7.4.14, 2.7.4.25
   ATP + H+ + dCMP ⇌ ADP + dCDP  (cytosol)
   Genes: 1382301_._3_._peg_._518

5. NADPH:oxidized-thioredoxin oxidoreductase, EC 1.6.4.5, 1.8.1.9
   NADPH + H+ + trdox ⇌ NADP + trdrd  (cytosol)
   Genes: 1382301_._3_._peg_._1944 or 1382301_._3_._peg_._614

6. 2'-Deoxyuridine 5'-triphosphate:oxydized-thioredoxin 2'-oxidoreductase, EC 1.17.4.2
   CTP + trdrd → H2O + dCTP + trdox  (cytosol)
   Genes: 1382301_._3_._peg_._1220

7. 2'-Deoxyuridine 5'-triphosphate:oxydized-thioredoxin 2'-oxidoreductase, EC 1.17.4.2
   UTP + trdrd → H2O + dUTP + trdox  (cytosol)
   Genes: 1382301_._3_._peg_._1220

8. ATP:dUDP phosphotransferase, EC 2.7.4.6
   ATP + dUDP ⇌ ADP + dUTP  (cytosol)
   Genes: 1382301_._3_._peg_._843

9. dUTP nucleotidohydrolase, EC 3.6.1.19, 3.6.1.23
   H2O + dUTP → PPi + 2 H+ + dUMP  (cytosol)
   Genes: 1382301_._3_._peg_._1177 or 1382301_._3_._peg_._1069

10. ATP:deoxyuridine 5'-phosphotransferase, EC 2.7.1.21
   ATP + Deoxyuridine ⇌ ADP + H+ + dUMP  (cytosol)
   Genes: 1382301_._3_._peg_._3056

11. ATP:dUMP phosphotransferase, EC 2.7.4.4, 2.7.4.9
   ATP + H+ + dUMP ⇌ ADP + dUDP  (cytosol)
   Genes: 1382301_._3_._peg_._270

12. 5,10-Methylenetetrahydrofolate:dUMP C-methyltransferase, EC 2.1.1.45
   5-10-Methylenetetrahydrofolate + dUMP → dTMP + Dihydrofolate  (cytosol)
   Genes: 1382301_._3_._peg_._508

13. ATP:thymidine 5'-phosphotransferase, EC 2.7.1.21
   ATP + Thymidine ⇌ ADP + H+ + dTMP  (cytosol)
   Genes: 1382301_._3_._peg_._3056

14. ATP:dTMP phosphotransferase, EC 2.7.4.12, 2.7.4.13, 2.7.4.9
   ATP + H+ + dTMP ⇌ ADP + dTDP  (cytosol)
   Genes: 1382301_._3_._peg_._2982 or 1382301_._3_._peg_._560

15. ATP:dTDP phosphotransferase, EC 2.7.4.6
   ATP + dTDP ⇌ ADP + TTP  (cytosol)
   Genes: 1382301_._3_._peg_._843

16. 2'-Deoxyuridine 5'-diphosphate:oxidized-thioredoxin 2'-oxidoreductase, EC 1.17.4.1
   UDP + trdrd → H2O + dUDP + trdox  (cytosol)
   Genes: 1382301_._3_._peg_._2019 and 1382301_._3_._peg_._551 and 1382301_._3_._peg_._552

17. ATP:CDP phosphotransferase, EC 2.7.4.6
   ATP + CDP ⇌ ADP + CTP  (cytosol)
   Genes: 1382301_._3_._peg_._843

18. UTP:ammonia ligase(ADP-forming), EC 6.3.4.2
   ATP + NH3 + UTP ⇌ ADP + Phosphate + CTP + 2 H+  (cytosol)
   Genes: 1382301_._3_._peg_._972 or 1382301_._3_._peg_._1751

19. dCMP aminohydrolase, EC 3.5.4.12
   H2O + H+ + dCMP → NH3 + dUMP  (cytosol)
   Genes: 1382301_._3_._peg_._2530

20. Orotidine-5'-phosphate:diphosphate phospho-alpha-D-ribosyl-transferase, EC 2.4.2.10
   PRPP + Orotate → PPi + H+ + Orotidylic acid  (cytosol)
   Genes: 1382301_._3_._peg_._2035 or 1382301_._3_._peg_._2052

21. orotidine-5'-phosphate carboxy-lyase (UMP-forming), EC 4.1.1.23
   H+ + Orotidylic acid → CO2 + UMP  (cytosol)
   Genes: 1382301_._3_._peg_._2036

22. GTP:uridine 5'-phosphotransferase, EC 2.7.1.48
   GTP + Uridine ⇌ GDP + H+ + UMP  (cytosol)
   Genes: 1382301_._3_._peg_._224

23. ATP:UMP phosphotransferase, EC 2.7.4.14, 2.7.4.22, 2.7.4.4
   ATP + H+ + UMP ⇌ ADP + UDP  (cytosol)
   Genes: 1382301_._3_._peg_._2389 or 1382301_._3_._peg_._270

24. ATP:uridine 5'-phosphotransferase, EC 2.7.1.48
   ATP + Uridine ⇌ ADP + H+ + UMP  (cytosol)
   Genes: 1382301_._3_._peg_._224

25. ITP:uridine 5'-phosphotransferase, EC 2.7.1.48
   ITP + Uridine ⇌ H+ + IDP + UMP  (cytosol)
   Genes: 1382301_._3_._peg_._224

26. ITP:cytidine 5'-phosphotransferase, EC 2.7.1.48
   ITP + Cytidine ⇌ CMP + H+ + IDP  (cytosol)
   Genes: 1382301_._3_._peg_._518

27. (S)-Dihydroorotate amidohydrolase, EC 3.5.2.3
   H2O + S-Dihydroorotate ⇌ H+ + N-Carbamoyl-L-aspartate  (cytosol)
   Genes: 1382301_._3_._peg_._2040

28. GTP:cytidine 5'-phosphotransferase, EC 2.7.1.-, 2.7.1.48
   GTP + Cytidine ⇌ GDP + CMP + H+  (cytosol)
   Genes: 1382301_._3_._peg_._224

29. 2',3'-Cyclic CMP 3'-nucleotidohydrolase, EC 3.1.4.16
   H2O + 2',3'-Cyclic CMP → H+ + 3'-CMP  (cytosol)
   Genes: 1382301_._3_._peg_._1061

30. 5,6-Dihydrouracil:NAD+ oxidoreductase, EC 1.3.1.1
   NAD + Hydrouracil ⇌ NADH + H+ + Uracil  (cytosol)
   Genes: 1382301_._3_._peg_._659

31. uracil hydro-lyase (adding D-ribose 5-phosphate;pseudouridine-5'-phosphate-forming), EC 3.2.-.-, 4.2.1.70
   Uracil + ribose-5-phosphate → H2O + Pseudouridine 5'-phosphate  (cytosol)
   Genes: 1382301_._3_._peg_._11 and 1382301_._3_._peg_._432 and 1382301_._3_._peg_._523

32. UMP:diphosphate phospho-alpha-D-ribosyltransferase, EC 2.4.2.9
   Uracil + PRPP → PPi + H+ + UMP  (cytosol)
   Genes: (1382301_._3_._peg_._2042 or 1382301_._3_._peg_._433) and 1382301_._3_._peg_._3051

33. Uridine:phosphate alpha-D-ribosyltransferase, EC 2.4.2.2, 2.4.2.3
   Phosphate + Uridine ⇌ Uracil + Ribose 1-phosphate  (cytosol)
   Genes: 1382301_._3_._peg_._2668

34. 2',3'-Cyclic UMP 3'-nucleotidohydrolase, EC 3.1.4.16
   H2O + 2',3'-Cyclic UMP → H+ + 3'-UMP  (cytosol)
   Genes: 1382301_._3_._peg_._1061

35. hydrogen-carbonate:L-glutamine amido-ligase (ADP-forming, carbamate-phosphorylating), EC 6.3.5.5
   H2O + 2 ATP + L-Glutamine + H2CO3 → 2 ADP + Phosphate + L-Glutamate + 2 H+ + Carbamoylphosphate  (cytosol)
   Genes: (1382301_._3_._peg_._1611 or 1382301_._3_._peg_._2038 or 1382301_._3_._peg_._435) and (1382301_._3_._peg_._1612 or 1382301_._3_._peg_._2039 or 1382301_._3_._peg_._434)

36. Carbamoyl-phosphate:L-aspartate carbamoyltransferase, EC 2.1.3.2
   L-Aspartate + Carbamoylphosphate → Phosphate + H+ + N-Carbamoyl-L-aspartate  (cytosol)
   Genes: 1382301_._3_._peg_._2041

37. ATP:cytidine 5'-phosphotransferase, EC 2.7.1.-, 2.7.1.213, 2.7.1.48
   ATP + Cytidine ⇌ ADP + CMP + H+  (cytosol)
   Genes: 1382301_._3_._peg_._224

38. Deoxycytidine aminohydrolase, EC 3.5.4.14, 3.5.4.5
   H2O + H+ + Deoxycytidine → NH3 + Deoxyuridine  (cytosol)
   Genes: 1382301_._3_._peg_._258

39. Cytidine aminohydrolase, EC 3.5.4.5
   H2O + H+ + Cytidine → NH3 + Uridine  (cytosol)
   Genes: 1382301_._3_._peg_._258

40. 5,6-Dihydrothymine:NAD+ oxidoreductase, EC 1.3.1.1
   NAD + Dihydrothymine ⇌ NADH + H+ + Thymine  (cytosol)
   Genes: 1382301_._3_._peg_._659

41. ATP:UDP phosphotransferase, EC 2.7.4.6
   ATP + UDP ⇌ ADP + UTP  (cytosol)
   Genes: 1382301_._3_._peg_._843

42. UTP:L-glutamine amido-ligase (ADP-forming), EC 6.3.4.2
   H2O + ATP + L-Glutamine + UTP → ADP + Phosphate + L-Glutamate + CTP + 2 H+  (cytosol)
   Genes: 1382301_._3_._peg_._972 or 1382301_._3_._peg_._1751

43. UTP:cytidine 5'-phosphotransferase, EC 2.7.1.48
   UTP + Cytidine ⇌ UDP + CMP + H+  (cytosol)
   Genes: 1382301_._3_._peg_._224

Subsystem: Pyrimidine metabolism